One subsystem of GEM-MIT1002_Prokka_SEED_model (C-CoMP-STC/GEM-mit1002), a genome-scale metabolic model of Alteromonas macleodii: 7 reactions and 7 genes.
The model file names no subsystems; reactions are grouped by the subsystem or pathway that their identifiers have in BiGG, VMH, KEGG or MetaCyc, so a group may be only a fragment of its pathway.

reaction | equation | compartment | EC | gene rule | PMID
2 methyl 4 amino 5 hydroxymethylpyrimidine diphosphate 4 methyl 5 2 phosphoethyl thiazole 2 methyl 4 aminopyridine 5 methenyltransferase | 4-Methyl-5--2-phosphoethyl-thiazole + 4-Amino-2-methyl-5-diphosphomethylpyrimidine -> PPi + Thiamine phosphate | cytosol_0 | 2.5.1.3 | MIT1002_00096 | -
ATP:thiamin-phosphate phosphotransferase | ATP + H+ + Thiamine phosphate -> ADP + TPP | cytosol_0 | 2.7.4.16 | MIT1002_02695 | -
L-cysteine:[ThiI] sulfurtransferase | L-Cysteine + C15811 <-> L-Alanine + C15812 | cytosol_0 | 2.8.1.7 | MIT1002_02801 or MIT1002_02797 | -
1-Deoxy-D-xylulose-5-phosphate pyruvate-lyase (carboxylating) | Pyruvate + H+ + Glyceraldehyde3-phosphate -> CO2 + 1-deoxy-D-xylulose5-phosphate | cytosol_0 | 2.2.1.7 | MIT1002_02693 | -
ATP:thiamine phosphotransferase | ATP + Thiamin -> ADP + H+ + Thiamine phosphate | cytosol_0 | 2.7.1.89 | MIT1002_01175 | -
thiC gene name | S-Adenosyl-L-methionine + AIR <-> Formate + L-Methionine + H+ + CO + 4-Amino-5-phosphomethyl-2-methylpyrimidine + 5'-Deoxyadenosine | cytosol_0 | 4.1.99.17 | MIT1002_00097 | -
thiamine phosphate diphosphorylase | 2 H+ + 4-Amino-2-methyl-5-diphosphomethylpyrimidine + 2-(2-Carboxy-4-methylthiazol-5-yl)ethyl phosphate -> CO2 + PPi + Thiamine phosphate | cytosol_0 | 2.5.1.3 | MIT1002_00096 | -

Genes: MIT1002_00096, MIT1002_02801, MIT1002_02797, MIT1002_02693, MIT1002_02695, MIT1002_01175, MIT1002_00097

Subsystem: Thiamine metabolism